Pathway: Metabolic pathways - Thalassobellus suaedae (part 4 of 6)
KEGG pathway tsx01100
Organism: Thalassobellus suaedae (Prokaryotes > Bacteria > Bacteroidota > Thalassobellus)
Derived from the reference map by orthology, which does not show that the pathway is active here.
Only part of this genome's gene assignments is listed here.

[Fatty acid biosynthesis, initiation (module M00082, partly present)]
(3) From the substrate of step 1: Acetyl-CoA <=> Acetyl-[acyl-carrier protein]. Reaction R01624.
(4) Acetyl-[acyl-carrier protein] + Malonyl-[acyl-carrier protein] <=> Acetoacetyl-[acp]. Reaction R04355 (fabF), as in step 1 of module M00083.
Alternative to steps 3-4: Acetyl-CoA + Malonyl-[acyl-carrier protein] <=> Acetoacetyl-[acp]. Acetyl-CoA + Malonyl-[acyl-carrier protein] <=> Acetoacetyl-[acp] + CoA + CO2 (R10707, EC 2.3.1.180). Catalysed by 3-oxoacyl-[acyl-carrier-protein] synthase III: RHP49_04050, RHP49_07465, RHP49_11830.

[Molybdenum cofactor biosynthesis, GTP => molybdenum cofactor (module M00880, partly present)]
(1) GTP <=> (8S)-3',8-Cyclo-7,8-dihydroguanosine 5'-triphosphate. GTP + S-Adenosyl-L-methionine + Reduced acceptor <=> (8S)-3',8-Cyclo-7,8-dihydroguanosine 5'-triphosphate + 5'-Deoxyadenosine + L-Methionine + Acceptor (R09394, EC 4.1.99.22). Catalysed by GTP 3',8-cyclase: moaA (RHP49_00605).
(2) (8S)-3',8-Cyclo-7,8-dihydroguanosine 5'-triphosphate <=> Precursor Z. (8S)-3',8-Cyclo-7,8-dihydroguanosine 5'-triphosphate + H2O <=> Precursor Z + Diphosphate (R11372, EC 4.6.1.17). Catalysed by cyclic pyranopterin monophosphate synthase: moaCB (RHP49_00600).
(3) Precursor Z <=> Molybdopterin. Precursor Z + 2 Thiocarboxy-[sulfur-carrier protein] <=> Molybdopterin + 2 Sulfur-carrier protein (R09395, EC 2.8.1.12). Catalysed by molybdopterin synthase catalytic subunit: RHP49_00590.
(4) Molybdopterin <=> Adenylated molybdopterin. Reaction R09726.
(5) Adenylated molybdopterin <=> Molybdoenzyme molybdenum cofactor. Adenylated molybdopterin + Molybdate <=> Molybdoenzyme molybdenum cofactor + AMP + H2O (R09735, EC 2.10.1.1). Catalysed by molybdopterin molybdotransferase: RHP49_00560.

[UDP-MurNAc biosynthesis, Fru-6P => UDP-MurNAc (module M00995, partly present)]
(1) D-Fructose 6-phosphate <=> D-Glucosamine 6-phosphate. L-Glutamine + D-Fructose 6-phosphate <=> L-Glutamate + D-Glucosamine 6-phosphate (R00768, EC 2.6.1.16). Catalysed by glutamine---fructose-6-phosphate transaminase (isomerizing): glmS (RHP49_06000).
(2) D-Glucosamine 6-phosphate <=> alpha-D-Glucosamine 1-phosphate. Reaction R02060.
(3) alpha-D-Glucosamine 1-phosphate <=> N-Acetyl-alpha-D-glucosamine 1-phosphate. Reaction R05332.
(4) N-Acetyl-alpha-D-glucosamine 1-phosphate <=> UDP-N-acetyl-alpha-D-glucosamine. Reaction R00416.
(5) UDP-N-acetyl-alpha-D-glucosamine <=> UDP-N-acetyl-3-(1-carboxyvinyl)-D-glucosamine. Phosphoenolpyruvate + UDP-N-acetyl-alpha-D-glucosamine <=> UDP-N-acetyl-3-(1-carboxyvinyl)-D-glucosamine + Orthophosphate (R00660, EC 2.5.1.7). Catalysed by UDP-N-acetylglucosamine 1-carboxyvinyltransferase: murA (RHP49_14065).
(6) UDP-N-acetyl-3-(1-carboxyvinyl)-D-glucosamine <=> UDP-N-acetylmuramate. UDP-N-acetylmuramate + NAD+ <=> UDP-N-acetyl-3-(1-carboxyvinyl)-D-glucosamine + NADH + H+ (R03191, EC 1.3.1.98). Catalysed by UDP-N-acetylmuramate dehydrogenase: murB (RHP49_03240). Alternatively: UDP-N-acetylmuramate + NADP+ <=> UDP-N-acetyl-3-(1-carboxyvinyl)-D-glucosamine + NADPH + H+ (R03192, EC 1.3.1.98). Catalysed by UDP-N-acetylmuramate dehydrogenase: murB.

[UDP-ManNAc3NAcA biosynthesis, UDP-GlcNAc => UDP-ManNAc3NAcA (module M01035, partly present)]
(1) UDP-N-acetyl-alpha-D-glucosamine <=> UDP-N-acetyl-2-amino-2-deoxy-D-glucuronate. UDP-N-acetyl-alpha-D-glucosamine + 2 NAD+ + H2O <=> UDP-N-acetyl-2-amino-2-deoxy-D-glucuronate + 2 NADH + 2 H+ (R00421, EC 1.1.1.136). Catalysed by UDP-N-acetyl-D-glucosamine/UDP-N-acetyl-D-galactosamine dehydrogenase: RHP49_15250.
(2) UDP-N-acetyl-2-amino-2-deoxy-D-glucuronate <=> UDP-2-acetamido-2-deoxy-alpha-D-ribo-hex-3-uluronate. UDP-N-acetyl-2-amino-2-deoxy-D-glucuronate + NAD+ <=> UDP-2-acetamido-2-deoxy-alpha-D-ribo-hex-3-uluronate + NADH + H+ (R10140, EC 1.1.1.335). Catalysed by UDP-N-acetyl-2-amino-2-deoxyglucuronate dehydrogenase: RHP49_04070.
(3) UDP-2-acetamido-2-deoxy-alpha-D-ribo-hex-3-uluronate <=> UDP-2-acetamido-3-amino-2,3-dideoxy-alpha-D-glucuronate. UDP-2-acetamido-2-deoxy-alpha-D-ribo-hex-3-uluronate + L-Glutamate <=> UDP-2-acetamido-3-amino-2,3-dideoxy-alpha-D-glucuronate + 2-Oxoglutarate (R10141, EC 2.6.1.98). Catalysed by UDP-2-acetamido-2-deoxy-ribo-hexuluronate aminotransferase: RHP49_09135.
(4) UDP-2-acetamido-3-amino-2,3-dideoxy-alpha-D-glucuronate <=> UDP-2,3-diacetamido-2,3-dideoxy-alpha-D-glucuronate. Acetyl-CoA + UDP-2-acetamido-3-amino-2,3-dideoxy-alpha-D-glucuronate <=> CoA + UDP-2,3-diacetamido-2,3-dideoxy-alpha-D-glucuronate (R10100, EC 2.3.1.201). Catalysed by UDP-2-acetamido-3-amino-2,3-dideoxy-glucuronate N-acetyltransferase: RHP49_04065.
(5) UDP-2,3-diacetamido-2,3-dideoxy-alpha-D-glucuronate <=> UDP-2,3-diacetamido-2,3-dideoxy-alpha-D-mannuronate. Reaction R09600.

[Phenylalanine biosynthesis, chorismate => phenylpyruvate => phenylalanine (module M00024, partly present)]
(1) Chorismate <=> Prephenate (R01715, EC 5.4.99.5). Catalysed by chorismate mutase: RHP49_04775.
(2) Prephenate <=> Phenylpyruvate. Prephenate <=> Phenylpyruvate + H2O + CO2 (R01373, EC 4.2.1.51). Catalysed by prephenate dehydratase: RHP49_04790.
(3) Phenylpyruvate <=> L-Phenylalanine. L-Phenylalanine + 2-Oxoglutarate <=> Phenylpyruvate + L-Glutamate (R00694, EC 2.6.1.1, 2.6.1.9). Catalysed by aspartate aminotransferase: RHP49_03235, RHP49_10645; histidinol-phosphate aminotransferase: hisC.

[GABA (gamma-Aminobutyrate) shunt (module M00027, partly present)]
(1) L-Glutamate <=> 4-Aminobutanoate. Reaction R00261.
(2) 4-Aminobutanoate <=> Succinate semialdehyde. 4-Aminobutanoate + 2-Oxoglutarate <=> Succinate semialdehyde + L-Glutamate (R01648, EC 2.6.1.19). Catalysed by 4-aminobutyrate aminotransferase / (S)-3-amino-2-methylpropionate transaminase / 5-aminovalerate transaminase: RHP49_07410.
(3) Succinate semialdehyde <=> Succinate. Succinate semialdehyde + NAD+ + H2O <=> Succinate + NADH + H+ (R00713, EC 1.2.1.16). Catalysed by succinate-semialdehyde dehydrogenase / glutarate-semialdehyde dehydrogenase: RHP49_07435. Alternatively: Succinate semialdehyde + NADP+ + H2O <=> Succinate + NADPH + H+ (R00714, EC 1.2.1.16, 1.2.1.79). Catalysed by succinate-semialdehyde dehydrogenase / glutarate-semialdehyde dehydrogenase: RHP49_07435.

[Methionine degradation (module M00035, partly present)]
(1) L-Methionine <=> S-Adenosyl-L-methionine. Orthophosphate + Diphosphate + S-Adenosyl-L-methionine <=> ATP + L-Methionine + H2O (R00177, EC 2.5.1.6). Catalysed by S-adenosylmethionine synthetase: metK (RHP49_04640).
(2) S-Adenosyl-L-methionine <=> S-Adenosyl-L-homocysteine. Reaction R04858.
(3) S-Adenosyl-L-homocysteine <=> L-Homocysteine. S-Adenosyl-L-homocysteine + H2O <=> Adenosine + L-Homocysteine (R00192, EC 3.13.2.1). Catalysed by adenosylhomocysteinase: ahcY (RHP49_05595).
(4) L-Serine + L-Homocysteine <=> L-Cystathionine. L-Serine + L-Homocysteine <=> L-Cystathionine + H2O (R01290, EC 4.2.1.22). Catalysed by cystathionine beta-synthase: RHP49_15015.

[C1-unit interconversion, prokaryotes (module M00140, partly present)]
(1) Tetrahydrofolate <=> 5,10-Methylenetetrahydrofolate. Reaction R00945 (glyA), as in step 1 of module M00346.
(2) 5,10-Methylenetetrahydrofolate <=> 5,10-Methenyltetrahydrofolate. 5,10-Methylenetetrahydrofolate + NADP+ <=> 5,10-Methenyltetrahydrofolate + NADPH (R01220, EC 1.5.1.5). Catalysed by methylenetetrahydrofolate dehydrogenase (NADP+) / methenyltetrahydrofolate cyclohydrolase: folD (RHP49_03650).
(3) 5,10-Methenyltetrahydrofolate <=> 10-Formyltetrahydrofolate. 5,10-Methenyltetrahydrofolate + H2O <=> 10-Formyltetrahydrofolate + H+ (R01655, EC 3.5.4.9). Catalysed by methylenetetrahydrofolate dehydrogenase (NADP+) / methenyltetrahydrofolate cyclohydrolase: folD.
(4) 10-Formyltetrahydrofolate <=> Tetrahydrofolate. Reaction R00943.

[Hydroxyproline degradation, trans-4-hydroxy-L-proline => 2-oxoglutarate (module M00948, partly present)]
(1) Hydroxyproline <=> cis-4-Hydroxy-D-proline (R03296, EC 5.1.1.8). Catalysed by 4-hydroxyproline epimerase: RHP49_13330.
(2) cis-4-Hydroxy-D-proline <=> 1-Pyrroline-4-hydroxy-2-carboxylate. Reaction R11428.
(3) 1-Pyrroline-4-hydroxy-2-carboxylate <=> 2,5-Dioxopentanoate. 1-Pyrroline-4-hydroxy-2-carboxylate + H2O <=> 2,5-Dioxopentanoate + Ammonia (R02280, EC 3.5.4.22). Catalysed by 1-pyrroline-4-hydroxy-2-carboxylate deaminase: RHP49_13340.
(4) 2,5-Dioxopentanoate <=> 2-Oxoglutarate. 2,5-Dioxopentanoate + NADP+ + H2O <=> 2-Oxoglutarate + NADPH + H+ (R00264, EC 1.2.1.26). Catalysed by 2,5-dioxopentanoate dehydrogenase: RHP49_00140, RHP49_13335.

[Thiamine salvage pathway, HMP/HET => TMP (module M00899, partly present)]
(1) 5-(2-Hydroxyethyl)-4-methylthiazole <=> 4-Methyl-5-(2-phosphooxyethyl)thiazole. Reaction R04448.
(2) New starting compound: 4-Amino-5-hydroxymethyl-2-methylpyrimidine <=> 4-Amino-2-methyl-5-(phosphooxymethyl)pyrimidine. ATP + 4-Amino-5-hydroxymethyl-2-methylpyrimidine <=> ADP + 4-Amino-2-methyl-5-(phosphooxymethyl)pyrimidine (R03471, EC 2.7.1.49). Catalysed by hydroxymethylpyrimidine/phosphomethylpyrimidine kinase: RHP49_07265.
(3) 4-Amino-2-methyl-5-(phosphooxymethyl)pyrimidine <=> 4-Amino-5-hydroxymethyl-2-methylpyrimidine diphosphate. Reaction R04509 (RHP49_07265), as in step 7 of module M00127.
(4) 4-Amino-5-hydroxymethyl-2-methylpyrimidine diphosphate + 4-Methyl-5-(2-phosphooxyethyl)thiazole <=> Thiamin monophosphate. 4-Amino-5-hydroxymethyl-2-methylpyrimidine diphosphate + 4-Methyl-5-(2-phosphooxyethyl)thiazole <=> Diphosphate + Thiamin monophosphate (R03223, EC 2.5.1.3). Catalysed by thiamine-phosphate pyrophosphorylase: thiE, RHP49_07270.

[Serine biosynthesis, glycerate-3P => serine (module M00020, partly present)]
(1) 3-Phospho-D-glycerate <=> 3-Phosphonooxypyruvate. 3-Phospho-D-glycerate + NAD+ <=> 3-Phosphonooxypyruvate + NADH + H+ (R01513, EC 1.1.1.95). Catalysed by D-3-phosphoglycerate dehydrogenase / 2-oxoglutarate reductase: RHP49_08065, RHP49_12560.
(2) 3-Phosphonooxypyruvate <=> O-Phospho-L-serine. O-Phospho-L-serine + 2-Oxoglutarate <=> 3-Phosphonooxypyruvate + L-Glutamate (R04173, EC 2.6.1.52). Catalysed by phosphoserine aminotransferase: serC (RHP49_12565).
(3) O-Phospho-L-serine <=> L-Serine. Reaction R00582.

[Propanoyl-CoA metabolism, propanoyl-CoA => succinyl-CoA (module M00741, partly present)]
(1) Propanoyl-CoA <=> (S)-Methylmalonyl-CoA. Reaction R01859.
(2) (S)-Methylmalonyl-CoA <=> (R)-Methylmalonyl-CoA. (R)-Methylmalonyl-CoA <=> (S)-Methylmalonyl-CoA (R02765, EC 5.1.99.1). Catalysed by methylmalonyl-CoA/ethylmalonyl-CoA epimerase: mce (RHP49_04350), mce (RHP49_07400).
(3) (R)-Methylmalonyl-CoA <=> Succinyl-CoA (R00833, EC 5.4.99.2). Catalysed by methylmalonyl-CoA mutase: scpA (RHP49_04315), RHP49_04320, RHP49_10915.

[Guanine ribonucleotide degradation, GMP => Urate (module M00959, partly present)]
(1) GMP <=> Guanosine. GMP + H2O <=> Guanosine + Orthophosphate (R01227, EC 3.1.3.5). Catalysed by 5'-nucleotidase: RHP49_12390; 5'/3'-nucleotidase: surE (RHP49_10195).
(2) Guanosine <=> Guanine. Guanosine + Orthophosphate <=> Guanine + alpha-D-Ribose 1-phosphate (R02147, EC 2.4.2.1). Catalysed by purine-nucleoside phosphorylase: RHP49_04240; purine-nucleoside phosphorylase: deoD (RHP49_00380); purine/pyrimidine-nucleoside phosphorylase: RHP49_08260.
(3) Guanine <=> Xanthine. Reaction R01676.
(4) Xanthine <=> Urate. Reaction R02103 or R02107.

[Zeaxanthin biosynthesis, lycopene => beta-carotene => zeaxanthin (module M01045, partly present)]
(1) Lycopene <=> gamma-Carotene. Reaction R05341.
(2) gamma-Carotene <=> beta-Carotene. Reaction R03824.
(3) beta-Carotene => beta-Cryptoxanthin. beta-Carotene + 2 Reduced ferredoxin + H+ + Oxygen <=> beta-Cryptoxanthin + 2 Oxidized ferredoxin + H2O (R07558, EC 1.14.15.24). Catalysed by beta-carotene 3-hydroxylase: RHP49_01140.
(4) beta-Cryptoxanthin => Zeaxanthin. beta-Cryptoxanthin + 2 Reduced ferredoxin + H+ + Oxygen <=> Zeaxanthin + 2 Oxidized ferredoxin + H2O (R07559, EC 1.14.15.24). Catalysed by beta-carotene 3-hydroxylase: RHP49_01140.

[Further reactions]
(S)-3-Hydroxyhexadecanoyl-CoA <=> 3-Oxopalmitoyl-CoA. (S)-3-Hydroxyhexadecanoyl-CoA + NAD+ <=> 3-Oxopalmitoyl-CoA + NADH + H+ (R04737, EC 1.1.1.35). Catalysed by 3-hydroxyacyl-CoA dehydrogenase: RHP49_02960.
3-Oxopalmitoyl-CoA <=> Tetradecanoyl-CoA + Acetyl-CoA. Tetradecanoyl-CoA + Acetyl-CoA <=> CoA + 3-Oxopalmitoyl-CoA (R03991, EC 2.3.1.16). Catalysed by acetyl-CoA acyltransferase: RHP49_02965.
(S)-3-Hydroxytetradecanoyl-CoA <=> 3-Oxotetradecanoyl-CoA. (S)-3-Hydroxytetradecanoyl-CoA + NAD+ <=> 3-Oxotetradecanoyl-CoA + NADH (R04739, EC 1.1.1.35). Catalysed by 3-hydroxyacyl-CoA dehydrogenase: RHP49_02960.
3-Oxotetradecanoyl-CoA <=> Lauroyl-CoA + Acetyl-CoA. Lauroyl-CoA + Acetyl-CoA <=> CoA + 3-Oxotetradecanoyl-CoA (R03858, EC 2.3.1.16). Catalysed by acetyl-CoA acyltransferase: RHP49_02965.
(S)-3-Hydroxydodecanoyl-CoA <=> 3-Oxododecanoyl-CoA. (S)-3-Hydroxydodecanoyl-CoA + NAD+ <=> 3-Oxododecanoyl-CoA + NADH + H+ (R04741, EC 1.1.1.35). Catalysed by 3-hydroxyacyl-CoA dehydrogenase: RHP49_02960.
3-Oxododecanoyl-CoA <=> Decanoyl-CoA + Acetyl-CoA. Decanoyl-CoA + Acetyl-CoA <=> CoA + 3-Oxododecanoyl-CoA (R04742, EC 2.3.1.16). Catalysed by acetyl-CoA acyltransferase: RHP49_02965.
(S)-Hydroxydecanoyl-CoA <=> 3-Oxodecanoyl-CoA. (S)-Hydroxydecanoyl-CoA + NAD+ <=> 3-Oxodecanoyl-CoA + NADH + H+ (R04743, EC 1.1.1.35). Catalysed by 3-hydroxyacyl-CoA dehydrogenase: RHP49_02960.
3-Oxodecanoyl-CoA <=> Octanoyl-CoA + Acetyl-CoA. Octanoyl-CoA + Acetyl-CoA <=> CoA + 3-Oxodecanoyl-CoA (R03778, EC 2.3.1.16). Catalysed by acetyl-CoA acyltransferase: RHP49_02965.
(S)-3-Hydroxyoctanoyl-CoA <=> 3-Oxooctanoyl-CoA. (S)-3-Hydroxyoctanoyl-CoA + NAD+ <=> 3-Oxooctanoyl-CoA + NADH + H+ (R04745, EC 1.1.1.35). Catalysed by 3-hydroxyacyl-CoA dehydrogenase: RHP49_02960.
3-Oxooctanoyl-CoA <=> Hexanoyl-CoA + Acetyl-CoA. Hexanoyl-CoA + Acetyl-CoA <=> CoA + 3-Oxooctanoyl-CoA (R04747, EC 2.3.1.16). Catalysed by acetyl-CoA acyltransferase: RHP49_02965.
(S)-Hydroxyhexanoyl-CoA <=> 3-Oxohexanoyl-CoA. (S)-Hydroxyhexanoyl-CoA + NAD+ <=> 3-Oxohexanoyl-CoA + NADH + H+ (R04748, EC 1.1.1.35). Catalysed by 3-hydroxyacyl-CoA dehydrogenase: RHP49_02960.
3-Oxohexanoyl-CoA <=> Butanoyl-CoA + Acetyl-CoA. Acetyl-CoA + Butanoyl-CoA <=> CoA + 3-Oxohexanoyl-CoA (R01177, EC 2.3.1.16, 2.3.1.9). Catalysed by acetyl-CoA C-acetyltransferase: RHP49_14360; acetyl-CoA acyltransferase: RHP49_02965.
Crotonoyl-CoA <=> (S)-3-Hydroxybutanoyl-CoA. (S)-3-Hydroxybutanoyl-CoA <=> Crotonoyl-CoA + H2O (R03026, EC 4.2.1.150). Catalysed by short-chain-enoyl-CoA hydratase: RHP49_06505.
(S)-3-Hydroxybutanoyl-CoA <=> Acetoacetyl-CoA. (S)-3-Hydroxybutanoyl-CoA + NAD+ <=> Acetoacetyl-CoA + NADH + H+ (R01975, EC 1.1.1.35). Catalysed by 3-hydroxyacyl-CoA dehydrogenase: RHP49_02960.
3-Oxopropanoate <=> 3-Hydroxypropanoate. 3-Hydroxypropanoate + NADP+ <=> 3-Oxopropanoate + NADPH + H+ (R09289, EC 1.1.1.-). Catalysed by 3-hydroxy acid dehydrogenase / malonic semialdehyde reductase: RHP49_07760.
2-Hydroxymuconate <=> gamma-Oxalocrotonate (R03966, EC 5.3.2.6). Catalysed by 4-oxalocrotonate tautomerase: RHP49_03320.
2-Hydroxy-5-methyl-cis,cis-muconate <=> 2-Oxo-5-methyl-cis-muconate (R05389, EC 5.3.2.6). Catalysed by 4-oxalocrotonate tautomerase: RHP49_03320.
3-Oxo-OPC8-CoA <=> OPC6-CoA. OPC6-CoA + Acetyl-CoA <=> CoA + 3-Oxo-OPC8-CoA (R07891, EC 2.3.1.16). Catalysed by acetyl-CoA acyltransferase: RHP49_02965.
3-Oxo-OPC6-CoA <=> OPC4-CoA. OPC4-CoA + Acetyl-CoA <=> CoA + 3-Oxo-OPC6-CoA (R07895, EC 2.3.1.16). Catalysed by acetyl-CoA acyltransferase: RHP49_02965.
3-Oxo-OPC4-CoA <=> (+)-7-Isojasmonic acid CoA. (+)-7-Isojasmonic acid CoA + Acetyl-CoA <=> CoA + 3-Oxo-OPC4-CoA (R07899, EC 2.3.1.16). Catalysed by acetyl-CoA acyltransferase: RHP49_02965.
(2S)-Ethylmalonyl-CoA <=> (2R)-Ethylmalonyl-CoA (R09979, EC 5.1.99.1). Catalysed by methylmalonyl-CoA/ethylmalonyl-CoA epimerase: mce.
2-Oxoglutarate <=> L-Glutamate. L-Glutamate + NADP+ + H2O <=> 2-Oxoglutarate + Ammonia + NADPH + H+ (R00248, EC 1.4.1.13, 1.4.1.4). Catalysed by glutamate dehydrogenase (NADP+): gdhA (RHP49_06100); glutamate synthase (NADPH) large chain: gltB (RHP49_08120); glutamate synthase (NADPH) small chain: RHP49_08115.
D-Erythrose 4-phosphate + Glycerone phosphate <=> Sedoheptulose 1,7-bisphosphate. Sedoheptulose 1,7-bisphosphate <=> Glycerone phosphate + D-Erythrose 4-phosphate (R01829, EC 4.1.2.13). Catalysed by fructose-bisphosphate aldolase, class II: fbaA.
5-Aminopentanoate <=> 5-Oxopentanoate. 5-Aminopentanoate + 2-Oxoglutarate <=> 5-Oxopentanoate + L-Glutamate (R02274, EC 2.6.1.48). Catalysed by 4-aminobutyrate aminotransferase / (S)-3-amino-2-methylpropionate transaminase / 5-aminovalerate transaminase: RHP49_07410.
5-Oxopentanoate <=> Glutarate. 5-Oxopentanoate + NAD+ + H2O <=> Glutarate + NADH + H+ (R02401, EC 1.2.1.20). Catalysed by succinate-semialdehyde dehydrogenase / glutarate-semialdehyde dehydrogenase: RHP49_07435.
Glutaryl-CoA <=> Crotonoyl-CoA. Glutaryl-CoA + Electron-transferring flavoprotein <=> Crotonoyl-CoA + Reduced electron-transferring flavoprotein + CO2 (R02488, EC 1.3.8.6). Catalysed by glutaryl-CoA dehydrogenase: RHP49_05140.
L-2-Aminoadipate 6-semialdehyde <=> L-2-Aminoadipate (R13037). Catalysed by L-aminoadipate-semialdehyde dehydrogenase: RHP49_07745.
Precorrin 2 <=> Precorrin 3A. S-Adenosyl-L-methionine + Precorrin 2 <=> S-Adenosyl-L-homocysteine + Precorrin 3A + H+ (R03948, EC 2.1.1.130). Catalysed by precorrin-2/cobalt-factor-2 C20-methyltransferase: cobI.
Precorrin 6X <=> Precorrin 6Y. Precorrin 6Y + NADP+ <=> Precorrin 6X + NADPH + H+ (R05150, EC 1.3.1.54). Catalysed by precorrin-6A/cobalt-precorrin-6A reductase: cobK.
Precorrin 6Y <=> Precorrin 8X. 2 S-Adenosyl-L-methionine + Precorrin 6Y <=> 2 S-Adenosyl-L-homocysteine + Precorrin 8X + CO2 (R05149, EC 2.1.1.132). Catalysed by precorrin-6B C5,15-methyltransferase / cobalt-precorrin-6B C5,C15-methyltransferase: cbiE.
Hydrogenobyrinate <=> Hydrogenobyrinate a,c diamide. Hydrogenobyrinate + 2 L-Glutamine + 2 ATP + 2 H2O <=> Hydrogenobyrinate a,c diamide + 2 Orthophosphate + 2 L-Glutamate + 2 ADP (R05224, EC 6.3.5.9). Catalysed by cobyrinic acid a,c-diamide synthase: RHP49_16505.
Hydrogenobyrinate a,c diamide <=> Cob(II)yrinate a,c diamide. Hydrogenobyrinate a,c diamide + Cobalt ion + ATP + H2O <=> Cob(II)yrinate a,c diamide + Orthophosphate + ADP + H+ (R05227, EC 6.6.1.2). Catalysed by cobaltochelatase CobN: cobN (RHP49_16485).
Uridine <=> alpha-D-Ribose 1-phosphate. Uridine + Orthophosphate <=> Uracil + alpha-D-Ribose 1-phosphate (R01876, EC 2.4.2.2). Catalysed by purine/pyrimidine-nucleoside phosphorylase: RHP49_08260.
D-Ribulose 1-phosphate <=> Glycerone phosphate. D-Ribulose 1-phosphate <=> Glycerone phosphate + Glycolaldehyde (R12696, EC 4.1.2.17). Catalysed by L-fuculose-phosphate aldolase: RHP49_00095.
2-Methoxy-6-all-trans-polyprenyl-1,4-benzoquinol <=> 5-Methoxy-2-methyl-3-(all-trans-polyprenyl)benzene-1,4-diol. S-Adenosyl-L-methionine + 2-Methoxy-6-all-trans-polyprenyl-1,4-benzoquinol <=> S-Adenosyl-L-homocysteine + 5-Methoxy-2-methyl-3-(all-trans-polyprenyl)benzene-1,4-diol (R09737, EC 2.1.1.201). Catalysed by demethylmenaquinone methyltransferase / 2-methoxy-6-polyprenyl-1,4-benzoquinol methylase: ubiE.
beta-D-Glucuronoside <=> D-Glucuronate. H2O + beta-D-Glucuronoside <=> D-Glucuronate + Alcohol (R01478, EC 3.2.1.31). Catalysed by beta-glucuronidase: RHP49_09075.
D-Xylulose <=> D-Xylulose 5-phosphate. ATP + D-Xylulose <=> ADP + D-Xylulose 5-phosphate (R01639, EC 2.7.1.17). Catalysed by xylulokinase: RHP49_02450.
trans-Cinnamate <=> cis-3-(3-Carboxyethenyl)-3,5-cyclohexadiene-1,2-diol. trans-Cinnamate + Oxygen + NADH + H+ <=> cis-3-(3-Carboxyethenyl)-3,5-cyclohexadiene-1,2-diol + NAD+ (R06783, EC 1.14.12.19). Catalysed by 3-phenylpropionate/trans-cinnamate dioxygenase ferredoxin reductase component: RHP49_13770.
2-Hydroxy-6-ketononatrienedioate <=> 2-Hydroxy-2,4-pentadienoate. 2-Hydroxy-6-ketononatrienedioate + H2O <=> 2-Hydroxy-2,4-pentadienoate + Fumarate (R06789, EC 3.7.1.14). Catalysed by 2-hydroxy-6-oxonona-2,4-dienedioate hydrolase: RHP49_10230.
(GlcA)2 (GlcNAc)1 (S)1 <=> (GlcA)1 (GlcNAc)1 (S)1. G13040 + H2O <=> G09660 + D-Glucuronate (R07818, EC 3.2.1.31). Catalysed by beta-glucuronidase: RHP49_09075.
Phenylacetyl-CoA <=> 2-(1,2-Epoxy-1,2-dihydrophenyl)acetyl-CoA. Phenylacetyl-CoA + Oxygen + NADPH + H+ <=> 2-(1,2-Epoxy-1,2-dihydrophenyl)acetyl-CoA + H2O + NADP+ (R09838, EC 1.14.13.149). Catalysed by ring-1,2-phenylacetyl-CoA epoxidase subunit PaaE: RHP49_06795.
(3S)-3-Hydroxyadipyl-CoA <=> 3-Oxoadipyl-CoA. (3S)-3-Hydroxyadipyl-CoA + NAD+ <=> 3-Oxoadipyl-CoA + NADH + H+ (R06941, EC 1.1.1.157). Catalysed by 3-hydroxybutyryl-CoA dehydrogenase: RHP49_00880.
3-Oxoadipyl-CoA <=> Succinyl-CoA. Succinyl-CoA + Acetyl-CoA <=> CoA + 3-Oxoadipyl-CoA (R00829, EC 2.3.1.16). Catalysed by acetyl-CoA acyltransferase: RHP49_02965.
Coproporphyrin III <=> Fe-coproporphyrin III. Fe-coproporphyrin III + 2 H+ <=> Coproporphyrin III + Fe2+ (R11329, EC 4.99.1.9). Catalysed by protoporphyrin/coproporphyrin ferrochelatase: hemH.
(Z)-But-2-ene-1,2,3-tricarboxylate <=> (2S,3R)-3-Hydroxybutane-1,2,3-tricarboxylate. (2S,3R)-3-Hydroxybutane-1,2,3-tricarboxylate <=> (Z)-But-2-ene-1,2,3-tricarboxylate + H2O (R04425, EC 4.2.1.99). Catalysed by aconitate hydratase 2 / 2-methylisocitrate dehydratase: RHP49_13085; aconitate hydratase A / 2-methylisocitrate dehydratase: RHP49_13090.
L-Leucine <=> 4-Methyl-2-oxopentanoate. L-Leucine + 2-Oxoglutarate <=> 4-Methyl-2-oxopentanoate + L-Glutamate (R01090, EC 2.6.1.42). Catalysed by branched-chain amino acid aminotransferase: RHP49_01380, RHP49_14025.
4-Methyl-2-oxopentanoate + Thiamin diphosphate <=> 3-Methyl-1-hydroxybutyl-ThPP + CO2 (R07601, EC 1.2.4.4). Catalysed by 2-oxoisovalerate dehydrogenase E1 component: RHP49_15775.
3-Methyl-1-hydroxybutyl-ThPP + Enzyme N6-(lipoyl)lysine <=> [Dihydrolipoyllysine-residue (2-methylpropanoyl)transferase] S-(3-methylbutanoyl)dihydrolipoyllysine + Thiamin diphosphate (R07602, EC 1.2.4.4). Catalysed by 2-oxoisovalerate dehydrogenase E1 component: RHP49_15775.
3-Methylcrotonyl-CoA <=> 3-Methylglutaconyl-CoA. ATP + 3-Methylcrotonyl-CoA + HCO3- <=> ADP + Orthophosphate + 3-Methylglutaconyl-CoA (R04138, EC 6.4.1.4). Catalysed by 3-methylcrotonyl-CoA carboxylase beta subunit: RHP49_14865.
(S)-3-Hydroxy-3-methylglutaryl-CoA <=> Acetoacetate. (S)-3-Hydroxy-3-methylglutaryl-CoA <=> Acetyl-CoA + Acetoacetate (R01360, EC 4.1.3.4). Catalysed by hydroxymethylglutaryl-CoA lyase: RHP49_12650.
D-Glyceraldehyde 3-phosphate + Pyruvate <=> 1-Deoxy-D-xylulose 5-phosphate. Pyruvate + D-Glyceraldehyde 3-phosphate <=> 1-Deoxy-D-xylulose 5-phosphate + CO2 (R05636, EC 2.2.1.7). Catalysed by 1-deoxy-D-xylulose-5-phosphate synthase: dxs (RHP49_08305).
Oxaloacetate <=> L-Aspartate. L-Aspartate + 2-Oxoglutarate <=> Oxaloacetate + L-Glutamate (R00355, EC 2.6.1.1). Catalysed by aspartate aminotransferase: RHP49_03235, RHP49_10645.
Indoleglycerol phosphate <=> Indole. Indoleglycerol phosphate <=> Indole + D-Glyceraldehyde 3-phosphate (R02340, EC 4.2.1.20). Catalysed by tryptophan synthase alpha chain: trpA; tryptophan synthase beta chain: trpB.
Nitric oxide <=> Nitrous oxide. 2 Nitric oxide + 2 Ferrocytochrome c + 2 H+ <=> Nitrous oxide + 2 Ferricytochrome c + H2O (R00294, EC 1.7.2.5). Catalysed by nitric oxide reductase subunit B: RHP49_08420.
Nitrous oxide <=> Nitrogen. Nitrogen + 2 Ferricytochrome c + H2O <=> Nitrous oxide + 2 Ferrocytochrome c + 2 H+ (R02804, EC 1.7.2.4). Catalysed by nitrous-oxide reductase: nosZ (RHP49_08455).
Acetate <=> Acetyl-CoA. ATP + Acetate + CoA <=> AMP + Diphosphate + Acetyl-CoA (R00235, EC 6.2.1.1). Catalysed by acetyl-CoA synthetase: acs (RHP49_13040).
2-Amino-3-carboxymuconate semialdehyde <=> 2-Aminomuconate semialdehyde. 2-Amino-3-carboxymuconate semialdehyde <=> 2-Aminomuconate semialdehyde + CO2 (R04323, EC 4.1.1.45). Catalysed by aminocarboxymuconate-semialdehyde decarboxylase: RHP49_03385.
5,10-Methylenetetrahydrofolate <=> 5-Methyltetrahydrofolate. 5-Methyltetrahydrofolate + NAD+ <=> 5,10-Methylenetetrahydrofolate + NADH + H+ (R07168, EC 1.5.1.54). Catalysed by methylenetetrahydrofolate reductase (NADH): metF (RHP49_04820).
2-Oxo-3-hydroxy-4-phosphobutanoate <=> O-Phospho-4-hydroxy-L-threonine. O-Phospho-4-hydroxy-L-threonine + 2-Oxoglutarate <=> 2-Oxo-3-hydroxy-4-phosphobutanoate + L-Glutamate (R05085, EC 2.6.1.52). Catalysed by phosphoserine aminotransferase: serC.
3-Amino-2-oxopropyl phosphate <=> Pyridoxine phosphate. 3-Amino-2-oxopropyl phosphate + 1-Deoxy-D-xylulose 5-phosphate <=> Pyridoxine phosphate + Orthophosphate + 2 H2O (R05838, EC 2.6.99.2). Catalysed by pyridoxine 5-phosphate synthase: RHP49_08965.
Pyridoxine phosphate <=> Pyridoxal phosphate. Pyridoxine phosphate + Oxygen <=> Hydrogen peroxide + Pyridoxal phosphate (R00278, EC 1.4.3.5). Catalysed by pyridoxamine 5'-phosphate oxidase: pdxH (RHP49_16050).
D-Glyceraldehyde 3-phosphate <=> 3-Phospho-D-glycerate. D-Glyceraldehyde 3-phosphate + NADP+ + H2O <=> 3-Phospho-D-glycerate + NADPH + H+ (R01058, EC 1.2.1.9). Catalysed by glyceraldehyde-3-phosphate dehydrogenase (NADP+): RHP49_04595.
Phosphoenolpyruvate <=> 3-Phosphonopyruvate (R00661, EC 5.4.2.9). Catalysed by phosphoenolpyruvate phosphomutase / 2-hydroxyethylphosphonate cytidylyltransferase: aepX (RHP49_06905).
3-Phosphonopyruvate <=> Phosphonoacetaldehyde. 3-Phosphonopyruvate <=> Phosphonoacetaldehyde + CO2 (R04053, EC 4.1.1.82). Catalysed by phosphonopyruvate decarboxylase: aepY (RHP49_06900).
2-Hydroxyethylphosphonate <=> Cytidine 5'-{[hydroxy(2-hydroxyethyl)phosphonoyl]phosphate}. 2-Hydroxyethylphosphonate + CTP <=> Cytidine 5'-{[hydroxy(2-hydroxyethyl)phosphonoyl]phosphate} + Diphosphate (R12498, EC 2.7.7.104). Catalysed by phosphoenolpyruvate phosphomutase / 2-hydroxyethylphosphonate cytidylyltransferase: aepX.
IMP <=> Inosine. IMP + H2O <=> Inosine + Orthophosphate (R01126, EC 3.1.3.5). Catalysed by 5'-nucleotidase: RHP49_12390; 5'/3'-nucleotidase: surE.
AMP <=> Adenosine. AMP + H2O <=> Adenosine + Orthophosphate (R00183, EC 3.1.3.5). Catalysed by 5'-nucleotidase: RHP49_12390; 5'/3'-nucleotidase: surE.
Inosine <=> Hypoxanthine. Inosine + Orthophosphate <=> Hypoxanthine + alpha-D-Ribose 1-phosphate (R01863, EC 2.4.2.1). Catalysed by purine-nucleoside phosphorylase: RHP49_04240; purine-nucleoside phosphorylase: deoD; purine/pyrimidine-nucleoside phosphorylase: RHP49_08260.
Thiamin monophosphate <=> Thiamine. Thiamin monophosphate + H2O <=> Thiamine + Orthophosphate (R02135, EC 3.1.3.1, 3.1.3.100). Catalysed by alkaline phosphatase: RHP49_16655; ribosome biogenesis GTPase / thiamine phosphate phosphatase: rsgA (RHP49_04760).
Thiamine <=> Thiamin diphosphate. ATP + Thiamine <=> AMP + Thiamin diphosphate (R00619, EC 2.7.6.2). Catalysed by thiamine pyrophosphokinase: RHP49_12595.
L-Tryptophan <=> Tryptamine. L-Tryptophan <=> Tryptamine + CO2 (R00685, EC 4.1.1.105, 4.1.1.28). Catalysed by aromatic-L-amino-acid/L-tryptophan decarboxylase: RHP49_16640.
Dethiobiotin <=> Biotin. Dethiobiotin + Sulfur donor + 2 S-Adenosyl-L-methionine + 2 e- + 2 H+ <=> Biotin + 2 L-Methionine + 2 5'-Deoxyadenosine (R01078, EC 2.8.1.6). Catalysed by biotin synthase: bioB (RHP49_06060).
L-Threonine <=> 2-Oxobutanoate. L-Threonine <=> 2-Oxobutanoate + Ammonia (R00996, EC 4.3.1.19). Catalysed by threonine dehydratase: ilvA (RHP49_04615).
7,8-Dihydroneopterin 3'-triphosphate <=> 6-Pyruvoyltetrahydropterin. 7,8-Dihydroneopterin 3'-triphosphate <=> 6-Pyruvoyltetrahydropterin + Triphosphate (R04286, EC 4.2.3.12). Catalysed by 6-pyruvoyltetrahydropterin/6-carboxytetrahydropterin synthase: RHP49_07565, RHP49_11740.
L-Tyrosine <=> Tyramine. L-Tyrosine <=> Tyramine + CO2 (R00736, EC 4.1.1.28). Catalysed by aromatic-L-amino-acid/L-tryptophan decarboxylase: RHP49_16640.
Ammonia <=> L-Glutamine. ATP + L-Glutamate + Ammonia <=> ADP + Orthophosphate + L-Glutamine (R00253, EC 6.3.1.2). Catalysed by glutamine synthetase: RHP49_01490, RHP49_01495.
(2R)-3-Sulfolactate <=> 3-Sulfopyruvate. (2R)-3-Sulfolactate + NAD+ <=> 3-Sulfopyruvate + NADH + H+ (R07136, EC 1.1.1.37). Catalysed by malate dehydrogenase: mdh.
N-Acetylornithine <=> L-Ornithine. N-Acetylornithine + H2O <=> Acetate + L-Ornithine (R00669, EC 3.5.1.16). Catalysed by acetylornithine deacetylase: RHP49_04930, argE.
L-Ribulose 5-phosphate <=> D-Xylulose 5-phosphate (R05850, EC 5.1.3.4). Catalysed by L-ribulose-5-phosphate 4-epimerase: RHP49_04480.
L-Serine <=> Pyruvate. L-Serine <=> Pyruvate + Ammonia (R00220, EC 4.3.1.19). Catalysed by threonine dehydratase: ilvA.
L-Arginine <=> Agmatine. L-Arginine <=> Agmatine + CO2 (R00566, EC 4.1.1.19). Catalysed by arginine decarboxylase: RHP49_04390.
5-Hydroxy-L-tryptophan <=> Serotonin. 5-Hydroxy-L-tryptophan <=> Serotonin + CO2 (R02701, EC 4.1.1.28). Catalysed by aromatic-L-amino-acid/L-tryptophan decarboxylase: RHP49_16640.
3,4-Dihydroxy-L-phenylalanine <=> Dopamine. 3,4-Dihydroxy-L-phenylalanine <=> Dopamine + CO2 (R02080, EC 4.1.1.28). Catalysed by aromatic-L-amino-acid/L-tryptophan decarboxylase: RHP49_16640.
2-Oxo-2,3-dihydrofuran-5-acetate <=> 3-Oxoadipate. 2-Oxo-2,3-dihydrofuran-5-acetate + H2O <=> 3-Oxoadipate (R02991, EC 3.1.1.24). Catalysed by 3-oxoadipate enol-lactonase / 4-carboxymuconolactone decarboxylase: pcaD (RHP49_17125).
1-Acyl-sn-glycerol 3-phosphate <=> Phosphatidate. Phosphatidate + CoA <=> 1-Acyl-sn-glycerol 3-phosphate + Acyl-CoA (R02241, EC 2.3.1.51). Catalysed by 1-acyl-sn-glycerol-3-phosphate acyltransferase: RHP49_06670.
UDP-N-acetyl-D-galactosamine <=> UDP-N-acetyl-D-galactosaminuronic acid. UDP-N-acetyl-D-galactosamine + 2 NAD+ + H2O <=> UDP-N-acetyl-D-galactosaminuronic acid + 2 NADH + 2 H+ (R06894, EC 1.1.1.-). Catalysed by UDP-N-acetyl-D-glucosamine/UDP-N-acetyl-D-galactosamine dehydrogenase: RHP49_15250.
alpha-Carotene <=> Zeinoxanthin. alpha-Carotene + 2 Reduced ferredoxin + H+ + Oxygen <=> Zeinoxanthin + 2 Oxidized ferredoxin + H2O (R07530, EC 1.14.15.24). Catalysed by beta-carotene 3-hydroxylase: RHP49_01140.
Canthaxanthin <=> Phoenicoxanthin. Canthaxanthin + 2 Reduced ferredoxin + H+ + Oxygen <=> Phoenicoxanthin + 2 Oxidized ferredoxin + H2O (R07568, EC 1.14.15.24). Catalysed by beta-carotene 3-hydroxylase: RHP49_01140.
Phoenicoxanthin <=> Astaxanthin. Phoenicoxanthin + 2 Reduced ferredoxin + H+ + Oxygen <=> Astaxanthin + 2 Oxidized ferredoxin + H2O (R07572, EC 1.14.15.24). Catalysed by beta-carotene 3-hydroxylase: RHP49_01140.
1,6-Anhydro-N-acetyl-beta-muramate <=> N-Acetylmuramic acid 6-phosphate. ATP + 1,6-Anhydro-N-acetyl-beta-muramate + H2O <=> ADP + N-Acetylmuramic acid 6-phosphate (R12755, EC 2.7.1.170). Catalysed by anhydro-N-acetylmuramic acid kinase: RHP49_04210.
Prephenate <=> 3-(4-Hydroxyphenyl)pyruvate. Prephenate + NAD+ <=> 3-(4-Hydroxyphenyl)pyruvate + CO2 + NADH + H+ (R01728, EC 1.3.1.12). Catalysed by prephenate dehydrogenase: RHP49_04780.
alpha-D-Glucose 6-phosphate <=> D-Glucose 1-phosphate. D-Glucose 1-phosphate <=> alpha-D-Glucose 6-phosphate (R00959, EC 5.4.2.2). Catalysed by phosphoglucomutase: RHP49_02875.
Pectin <=> Pectate. Pectin + n H2O <=> n Methanol + Pectate (R02362, EC 3.1.1.11). Catalysed by pectinesterase: RHP49_09680.
L-Arogenate <=> L-Phenylalanine. L-Arogenate <=> L-Phenylalanine + H2O + CO2 (R00691, EC 4.2.1.51). Catalysed by prephenate dehydratase: RHP49_04790.
L-Glutamate 5-semialdehyde <=> L-Glutamate. L-Glutamate 5-semialdehyde + NADP+ + H2O <=> L-Glutamate + NADPH + H+ (R13148, EC 1.2.1.88). Catalysed by 1-pyrroline-5-carboxylate dehydrogenase: pruA (RHP49_10675).
myo-Inositol <=> D-Glucuronate. myo-Inositol + Oxygen <=> D-Glucuronate + H2O (R01184, EC 1.13.99.1). Catalysed by inositol oxygenase: RHP49_09625.
Nitrate <=> Nitrite. Nitrite + H2O + 2 Oxidized ferredoxin <=> Nitrate + 2 Reduced ferredoxin (R00791, EC 1.7.7.2). Catalysed by ferredoxin-nitrate reductase: RHP49_00645.
D-Glucose 1-phosphate <=> D-Glucose 6-phosphate (R08639, EC 5.4.2.2). Catalysed by phosphoglucomutase: RHP49_02875.
Thiosulfate <=> Tetrathionate. 2 Thiosulfate + 2 Ferricytochrome c <=> Tetrathionate + 2 Ferrocytochrome c (R00029, EC 1.8.2.2). Catalysed by thiosulfate dehydrogenase: RHP49_12960.
UDP-N-acetyl-alpha-D-glucosamine <=> UDP-N-acetyl-D-mannosamine (R00420, EC 5.1.3.14). Catalysed by UDP-N-acetylglucosamine 2-epimerase (non-hydrolysing): wecB (RHP49_12070).
Hexadecanoic acid <=> Palmitoyl-CoA. ATP + Hexadecanoic acid + CoA <=> AMP + Palmitoyl-CoA + Diphosphate (R01280, EC 6.2.1.3). Catalysed by long-chain-fatty-acid---CoA ligase: RHP49_02950.
D-Ribose 5-phosphate <=> 5-Phospho-alpha-D-ribose 1-diphosphate. ATP + D-Ribose 5-phosphate <=> AMP + 5-Phospho-alpha-D-ribose 1-diphosphate (R01049, EC 2.7.6.1). Catalysed by ribose-phosphate pyrophosphokinase: RHP49_08015.
2-Oxoadipate <=> Glutaryl-CoA. 2-Oxoadipate + CoA + NAD+ <=> Glutaryl-CoA + CO2 + NADH + H+ (R01933, EC 1.2.1.-). Catalysed by dihydrolipoyl dehydrogenase: lpdA; 2-oxoglutarate dehydrogenase E2 component (dihydrolipoamide succinyltransferase): odhB, RHP49_11860.
Malonyl-[acyl-carrier protein] + Hexadecanoyl-[acp] <=> 3-Oxostearoyl-[acp]. Hexadecanoyl-[acp] + Malonyl-[acyl-carrier protein] <=> 3-Oxostearoyl-[acp] + Acyl-carrier protein + CO2 (R07762, EC 2.3.1.179). Catalysed by 3-oxoacyl-[acyl-carrier-protein] synthase II: fabF.
3-Oxostearoyl-[acp] <=> (3R)-3-Hydroxyoctadecanoyl-[acyl-carrier protein]. 3-Oxostearoyl-[acp] + NADPH + H+ <=> (3R)-3-Hydroxyoctadecanoyl-[acyl-carrier protein] + NADP+ (R07763, EC 1.1.1.100). Catalysed by 3-oxoacyl-[acyl-carrier protein] reductase: fabG.
